Arginine and proline metabolism in Lactobacillus reuteri (strain JCM 1112)
Subsystem of Path2Models BMID000000141335, a genome-scale metabolic model of Lactobacillus reuteri (strain JCM 1112). It holds 22 reactions and 34 genes.
The model assigns no subsystems; reactions are grouped by the KEGG pathway of their KEGG reaction, so a group may be only a fragment of its pathway. Arrows are two-way because the pipeline did not curate directions.

1. L-Glutamate:ammonia ligase (ADP-forming) (MNXR32767_i), EC 6.3.1.2
   H(+) + L-glutamine zwitterion + ADP + phosphate <=> NH4(+) + ATP + L-glutamate  (intracellular)
   Genes: LAR_1135 or LAR_0237 or LAR_1188 or MetaCyc_GHNR_1196_MONOMER
   KEGG R00253

2. L-Glutamine amidohydrolase (MNXR32746_i), EC 1.4.1.13, 1.4.7.1, 3.5.1.2, 3.5.1.38, 4.3.3.6, 6.3.5.4, 6.3.5.5
   H2O + L-glutamine zwitterion <=> NH4(+) + L-glutamate  (intracellular)
   Genes: LAR_0237 or LAR_1188 or LAR_1135 or MetaCyc_GHNR_82_MONOMER or MetaCyc_GHNR_83_MONOMER or MetaCyc_GHNR_247_MONOMER or MetaCyc_GHNR_923_MONOMER or MetaCyc_GHNR_924_MONOMER or MetaCyc_GHNR_1249_MONOMER or MetaCyc_GHNR_1848_MONOMER or MetaCyc_GHNR_1895_MONOMER
   KEGG R00256

3. ATP:L-glutamate 5-phosphotransferase (MNXR32778_i), EC 2.7.2.11
   ATP + L-glutamate <=> L-gamma-glutamyl phosphate(2-) + ADP  (intracellular)
   Genes: LAR_0335 or MetaCyc_GHNR_354_MONOMER
   KEGG R00239

4. L-glutamate-5-semialdehyde:NADP+ 5-oxidoreductase (phosphorylating) (MNXR2454_i), EC 1.2.1.41
   H(+) + L-gamma-glutamyl phosphate(2-) + NADPH <=> L-glutamic 5-semialdehyde zwitterion + NADP(+) + phosphate  (intracellular)
   Genes: LAR_0334 or MetaCyc_GHNR_353_MONOMER
   KEGG R03313

5. R03314 (MNXR2453_i)
   H(+) + H2O + (S)-1-pyrroline-5-carboxylate <=> L-glutamic 5-semialdehyde zwitterion  (intracellular)
   KEGG R03314

6. L-Proline:NADP+ 5-oxidoreductase (MNXR55820_i), EC 1.5.1.2
   2 H(+) + (S)-1-pyrroline-5-carboxylate + NADPH <=> L-proline + NADP(+)  (intracellular)
   Genes: LAR_0032 or LAR_0333 or MetaCyc_GHNR_34_MONOMER or MetaCyc_GHNR_352_MONOMER
   KEGG R01251

7. trans-4-Hydroxy-L-proline:NADP+ 5-oxidoreductase (MNXR3012_i), EC 1.5.1.12, 1.5.1.2
   H(+) + H(+) + NADPH + 1-pyrroline-3-hydroxy-5-carboxylate <=> NADP(+) + trans-4-hydroxy-L-proline zwitterion  (intracellular)
   Genes: LAR_0032 or LAR_0333
   KEGG R03293

8. trans-4-Hydroxy-L-proline:NAD+ 5-oxidoreductase (MNXR3011_i), EC 1.5.1.12, 1.5.1.2
   H(+) + H(+) + NADH(2-) + 1-pyrroline-3-hydroxy-5-carboxylate <=> NAD(+) + trans-4-hydroxy-L-proline zwitterion  (intracellular)
   Genes: LAR_0032 or LAR_0333
   KEGG R03291

9. trans-4-Hydroxy-L-proline:(acceptor) oxidoreductase (MNXR59472_i), EC 1.5.-.-, 1.5.1.12, 1.5.99.8
   H(+) + FADH2 + 1-pyrroline-3-hydroxy-5-carboxylate <=> trans-4-hydroxy-L-proline zwitterion + FAD  (intracellular)
   Genes: LAR_0032 or LAR_0333
   KEGG R03295

10. L-Proline:NAD+ 5-oxidoreductase (MNXR4062_i), EC 1.5.1.2, 1.5.99.8
   H(+) + H(+) + NADH(2-) + (S)-1-pyrroline-5-carboxylate <=> L-proline + NAD(+)  (intracellular)
   Genes: LAR_0032 or LAR_0333
   KEGG R01248

11. R00135 (MNXR59113_i), EC 3.4.11.5
   H2O + a peptide <=> L-proline + a peptide  (intracellular)
   Genes: LAR_1539
   KEGG R00135

12. L-proline:(acceptor) oxidoreductase (MNXR56693_i), EC 1.5.99.8
   H(+) + AH2 + (S)-1-pyrroline-5-carboxylate <=> L-proline + an oxidized electron acceptor  (intracellular)
   Genes: LAR_0032 or LAR_0333
   KEGG R01253

13. L-Arginine,NADPH:oxygen oxidoreductase (nitric-oxide-forming) (MNXR7577_i), EC 1.14.13.165, 1.14.13.39
   4 H2O + 2 L-citrulline zwitterion + 2 nitric oxide + 3 NADP(+) <=> H(+) + 4 dioxygen + 3 NADPH + 2 L-argininium(1+)  (intracellular)
   Genes: LAR_0435
   KEGG R00557

14. 2-(Nomega-L-arginino)succinate arginine-lyase (fumarate-forming) (MNXR782_i), EC 4.3.2.1
   L-argininium(1+) + fumarate(2-) <=> (N(omega)-L-arginino)succinate(1-)  (intracellular)
   Genes: LAR_0703 or MetaCyc_GHNR_750_MONOMER
   KEGG R01086

15. L-Citrulline:L-aspartate ligase (AMP-forming) (MNXR783_i), EC 6.3.4.5
   H(+) + diphosphate(3-) + AMP + (N(omega)-L-arginino)succinate(1-) <=> L-citrulline zwitterion + ATP + L-aspartate(1-)  (intracellular)
   Genes: LAR_0702 or MetaCyc_GHNR_749_MONOMER
   KEGG R01954

16. Carbamoyl-phosphate:L-ornithine carbamoyltransferase (MNXR3940_i), EC 2.1.3.3
   H(+) + L-citrulline zwitterion + phosphate <=> L-ornithinium(1+) + carbamoyl phosphate(2-)  (intracellular)
   Genes: LAR_0419 or MetaCyc_GHNR_439_MONOMER
   KEGG R01398

17. ATP:carbamate phosphotransferase (MNXR1064_i), EC 2.7.2.2
   2 H(+) + carbamoyl phosphate(2-) + ADP <=> CO(2) + NH4(+) + ATP  (intracellular)
   Genes: LAR_0420 or MetaCyc_GHNR_440_MONOMER
   KEGG R00150

18. Carbon-dioxide:ammonia ligase (ADP-forming,carbamate-phosphorylating) (MNXR6370_i), EC 6.3.4.16
   3 H(+) + carbamoyl phosphate(2-) + 2 ADP + phosphate <=> CO(2) + NH4(+) + H2O + 2 ATP  (intracellular)
   Genes: LAR_0420 or MetaCyc_GHNR_82_MONOMER or MetaCyc_GHNR_83_MONOMER or MetaCyc_GHNR_923_MONOMER or MetaCyc_GHNR_924_MONOMER
   KEGG R00149

19. L-Arginine iminohydrolase (MNXR777_i), EC 3.5.3.15, 3.5.3.6
   H2O + L-argininium(1+) <=> NH4(+) + L-citrulline zwitterion  (intracellular)
   Genes: LAR_0435 or MetaCyc_GHNR_457_MONOMER
   KEGG R00552

20. Creatinine iminohydrolase (MNXR5481_i), EC 3.5.4.1, 3.5.4.21
   H(+) + creatinine + H2O <=> NH4(+) + N-methylhydantoin  (intracellular)
   Genes: LAR_0248
   KEGG R02922

21. 4-Guanidinobutanamide amidohydrolase (MNXR55041_i), EC 3.5.1.4
   H2O + 4-guanidiniumylbutanamide(1+) <=> 4-guanidinobutanoic acid zwitterion + NH4(+)  (intracellular)
   Genes: MetaCyc_GHNR_860_MONOMER
   KEGG R03180

22. L-Glutamate:NADP+ oxidoreductase (deaminating) (MNXR33333_i), EC 1.4.1.13, 1.4.1.2, 1.4.1.3, 1.4.1.4
   H2O + NADP(+) + L-glutamate <=> H(+) + NH4(+) + 2-oxoglutarate + NADPH  (intracellular)
   Genes: MetaCyc_GHNR_1305_MONOMER
   KEGG R00248

Genes: LAR_0420, MetaCyc_GHNR_440_MONOMER, LAR_0702, MetaCyc_GHNR_749_MONOMER, LAR_0703, MetaCyc_GHNR_750_MONOMER, LAR_1135, LAR_0237, LAR_1188, MetaCyc_GHNR_1196_MONOMER, MetaCyc_GHNR_82_MONOMER, MetaCyc_GHNR_83_MONOMER, MetaCyc_GHNR_247_MONOMER, MetaCyc_GHNR_923_MONOMER, MetaCyc_GHNR_924_MONOMER, MetaCyc_GHNR_1249_MONOMER, MetaCyc_GHNR_1848_MONOMER, MetaCyc_GHNR_1895_MONOMER, LAR_0419, MetaCyc_GHNR_439_MONOMER, LAR_0032, LAR_0333, MetaCyc_GHNR_34_MONOMER, MetaCyc_GHNR_352_MONOMER, LAR_1539, LAR_0335, MetaCyc_GHNR_354_MONOMER, LAR_0334, MetaCyc_GHNR_353_MONOMER, LAR_0435, MetaCyc_GHNR_457_MONOMER, LAR_0248, MetaCyc_GHNR_860_MONOMER, MetaCyc_GHNR_1305_MONOMER